One subsystem of Lactobacillus paracasei subsp. paracasei Lpp74 (Tjmoutinho/Lactobacillus), a genome-scale metabolic model of Lacticaseibacillus paracasei subsp. paracasei Lpp74: 18 reactions and 25 genes.
The model file names no subsystems; reactions are grouped by the subsystem or pathway that their identifiers have in BiGG, VMH, KEGG or MetaCyc, so a group may be only a fragment of its pathway.

reaction | equation | compartment | EC | gene rule | PMID
beta-D-Glucose:NAD+ 1-oxoreductase | NAD + beta-D-Glucose <-> NADH + H+ + Gluconolactone | cytosol | 1.1.1.118, 1.1.1.47 | 1256199_._3_._peg_._1087 or 1256199_._3_._peg_._1087 | -
beta-D-Glucose:NADP+ 1-oxoreductase | NADP + beta-D-Glucose <-> NADPH + H+ + Gluconolactone | cytosol | 1.1.1.119, 1.1.1.47 | 1256199_._3_._peg_._1087 or 1256199_._3_._peg_._1087 | -
ATP:D-ribose 5-phosphotransferase | ATP + D-Ribose <-> ADP + H+ + ribose-5-phosphate | cytosol | 2.7.1.15 | 1256199_._3_._peg_._577 | -
ATP:D-ribose-5-phosphate diphosphotransferase | ATP + ribose-5-phosphate <-> AMP + H+ + PRPP | cytosol | 2.7.6.1 | 1256199_._3_._peg_._1910 or 1256199_._3_._peg_._763 | -
D-Ribose 1,5-phosphomutase | Ribose 1-phosphate <-> ribose-5-phosphate | cytosol | 5.4.2.2, 5.4.2.7 | 1256199_._3_._peg_._630 or 1256199_._3_._peg_._1364 | -
ATP:2-dehydro-3-deoxy-D-gluconate 6-phosphotransferase | ATP + 2-keto-3-deoxygluconate <-> ADP + H+ + 2-Keto-3-deoxy-6-phosphogluconate | cytosol | 2.7.1.178, 2.7.1.45 | 1256199_._3_._peg_._54 or 1256199_._3_._peg_._585 | -
2-dehydro-3-deoxy-D-gluconate-6-phosphate D-glyceraldehyde-3-phosphate-lyase | 2-Keto-3-deoxy-6-phosphogluconate <-> Pyruvate + Glyceraldehyde3-phosphate | cytosol | 4.1.2.-, 4.1.2.14 | (1256199_._3_._peg_._2897 or 1256199_._3_._peg_._301) and (1256199_._3_._peg_._2897 or 1256199_._3_._peg_._301 or 1256199_._3_._peg_._549 or 1256199_._3_._peg_._550 or 1256199_._3_._peg_._552) | -
sedoheptulose-7-phosphate:D-glyceraldehyde-3-phosphate glyceronetransferase | Glyceraldehyde3-phosphate + Sedoheptulose7-phosphate <-> D-fructose-6-phosphate + D-Erythrose4-phosphate | cytosol | 2.2.1.2 | 1256199_._3_._peg_._289 | -
2-deoxy-D-ribose-5-phosphate acetaldehyde-lyase (D-glyceraldehyde-3-phosphate-forming) | deoxyribose-5-phosphate <-> Acetaldehyde + Glyceraldehyde3-phosphate | cytosol | 4.1.2.4 | 1256199_._3_._peg_._1398 or 1256199_._3_._peg_._631 | -
ATP:(R)-glycerate 2-phosphotransferase | ATP + Glycerate <-> ADP + H+ + 2-Phospho-D-glycerate | cytosol | 2.7.1.-, 2.7.1.165, 2.7.1.31 | 1256199_._3_._peg_._138 | -
2-Deoxy-D-ribose 1-phosphate 1,5-phosphomutase | deoxyribose-1-phosphate <-> deoxyribose-5-phosphate | cytosol | 5.4.2.7 | 1256199_._3_._peg_._630 | -
Deoxyribokinase | ADP + H+ + deoxyribose-5-phosphate <-> ATP + Thyminose | cytosol | 2.7.1.15 | 1256199_._3_._peg_._577 | -
ATP:D-Gluconate 6-phosphotransferase | ATP + GLCN <-> ADP + H+ + 6-Phospho-D-gluconate | cytosol | 2.7.1.12 | 1256199_._3_._peg_._2429 or 1256199_._3_._peg_._2429 | -
6-Phospho-D-gluconate:NADP+ 2-oxidoreductase (decarboxylating) | NADP + 6-Phospho-D-gluconate -> NADPH + CO2 + D-Ribulose5-phosphate | cytosol | 1.1.1.351, 1.1.1.44 | 1256199_._3_._peg_._2920 or 1256199_._3_._peg_._481 | -
D-Ribulose-5-phosphate 3-epimerase | D-Ribulose5-phosphate <-> D-Xylulose5-phosphate | cytosol | 5.1.3.1 | 1256199_._3_._peg_._2998 | -
D-Xylulose 5-phosphate D-glyceraldehyde-3-phosphate-lyase (adding phosphate; acetyl-phosphate-forming) | Phosphate + D-Xylulose5-phosphate -> H2O + Glyceraldehyde3-phosphate + Acetylphosphate | cytosol | 4.1.2.22, 4.1.2.9 | 1256199_._3_._peg_._267 or 1256199_._3_._peg_._416 | -
beta-D-Glucose-6-phosphate:NADP+ 1-oxoreductase | NADP + beta-D-Glucose 6-phosphate <-> NADPH + H+ + 6-phospho-D-glucono-1-5-lactone | cytosol | 1.1.1.49 | 1256199_._3_._peg_._1431 | -
6-Phospho-D-glucono-1,5-lactone lactonohydrolase | H2O + 6-phospho-D-glucono-1-5-lactone -> H+ + 6-Phospho-D-gluconate | cytosol | 3.1.1.31 | 1256199_._3_._peg_._702 | -

Genes: 1256199_._3_._peg_._1087, 1256199_._3_._peg_._2897, 1256199_._3_._peg_._301, 1256199_._3_._peg_._549, 1256199_._3_._peg_._550, 1256199_._3_._peg_._552, 1256199_._3_._peg_._577, 1256199_._3_._peg_._54, 1256199_._3_._peg_._585, 1256199_._3_._peg_._2998, 1256199_._3_._peg_._138, 1256199_._3_._peg_._702, 1256199_._3_._peg_._289, 1256199_._3_._peg_._630, 1256199_._3_._peg_._1398, 1256199_._3_._peg_._631, 1256199_._3_._peg_._1910, 1256199_._3_._peg_._763, 1256199_._3_._peg_._2920, 1256199_._3_._peg_._481, 1256199_._3_._peg_._267, 1256199_._3_._peg_._416, 1256199_._3_._peg_._2429, 1256199_._3_._peg_._1431, 1256199_._3_._peg_._1364

Subsystem: Pentose phosphate pathway